One subsystem of Lactobacillus delbrueckii subsp. bulgaricus strain Vib27 (Tjmoutinho/Lactobacillus), a genome-scale metabolic model of Lactobacillus delbrueckii subsp. bulgaricus: 7 reactions and 7 genes.
The model file names no subsystems; reactions are grouped by the subsystem or pathway that their identifiers have in BiGG, VMH, KEGG or MetaCyc, so a group may be only a fragment of its pathway.

reaction | equation | compartment | EC | gene rule | PMID
Creatinine iminohydrolase | H2O + H+ + Creatinine <-> NH3 + N-Methylhydantoin | cytosol | 3.5.4.1, 3.5.4.21 | 1585_._10_._peg_._2184 | -
L-ornithine carboxy-lyase (putrescine-forming) | Ornithine + H+ -> CO2 + Putrescine | cytosol | 4.1.1.17 | (1585_._10_._peg_._2104 or 1585_._10_._peg_._513) or 1585_._10_._peg_._996 | -
1-Pyrroline-4-hydroxy-2-carboxylate aminohydrolase (decyclizing) | NH3 + 2,5-Dioxopentanoate -> H2O + H+ + 1-Pyrroline-4-hydroxy-2-carboxylate | cytosol | 3.5.4.22 | 1585_._10_._peg_._2187 or 1585_._10_._peg_._2188 | -
L-glutamate 5-semialdehyde dehydratase (spontaneous) | L-Glutamate5-semialdehyde -> H2O + H+ + 1-Pyrroline-5-carboxylate | cytosol | - | - | -
gamma-glutamyl-gamma aminobutyric acid dehydrogenase | H2O + NADP + gamma-glutamyl-gamma-butyraldehyde -> NADPH + 2 H+ + gamma-Glutamyl-GABA | cytosol | 1.2.1.- | 1585_._10_._peg_._1088 | -
4-aminobutanal:NAD+ 1-oxidoreductase | H2O + NAD + 4-Aminobutanal -> NADH + 2 H+ + GABA | cytosol | 1.2.1.-, 1.2.1.19, 1.2.1.3 | 1585_._10_._peg_._1088 | -
rxn05126 | H2O + NAD + gamma-glutamyl-gamma-butyraldehyde -> NADH + 2 H+ + gamma-Glutamyl-GABA | cytosol | 1.2.1.- | 1585_._10_._peg_._1088 | -

Subsystem: Arginine and proline metabolism